One subsystem of RA7 (SystemsBioinformatics/pub-data), a genome-scale metabolic model of Pseudomonas putida KT2440: 3 reactions and 3 genes.

reaction | equation | compartment | EC | gene rule | PMID
uroporphyrinogen decarboxylase;uroporphyrinogen-III decarboxylase;uroporphyrinogen III decarboxylase | 4 H+ + uroporphyrinogen-III => 4 CO2 + coproporphyrinogen III | system | 4.1.1.37 | PP_5074 | -
coproporphyrinogen III oxidase;coproporphyrinogen-III oxidase | coproporphyrinogen III + oxygen + 2 H+ => 2 CO2 + protoporphyrinogen IX + 2 H2O | system | 1.3.3.3 | PP_0073 | -
magnesium chelatase | ATP + Mg2+ + protoporphyrin IX + H2O => ADP + Mg-protoporphyrin + 3 H+ + phosphate | system | 6.6.1.1 | PP_3506 | -

Genes: PP_5074, PP_3506, PP_0073

Subsystem: 3,8-divinyl-chlorophyllide a biosynthesis III (aerobic, light independent)